iRS1563 (opencobra/m_model_collection): Fluorobenzoate degradation
Organism: Zea mays
7 reactions and 9 genes.
The model file names no subsystems; reactions are grouped by the subsystem or pathway that their identifiers have in BiGG, VMH, KEGG or MetaCyc, so a group may be only a fragment of its pathway.

1. O-Acetylhomoserine succinate-lyase (adding cysteine) (R04945_c)
   Selenocysteine + O-Acetylhomoserine => Acetate + H+ + Selenocystathionine  (cytoplasm)
   Genes: (LOC100383438 [GRMZM2G147884] and LOC103641531 [GRMZM2G359298]) or LOC100279491 [GRMZM2G042660]

2. 2-fluorobenzoate,NADH:oxygen oxidoreductase (1,2-hydroxylating) (R08100_c)
   2-Fluorobenzoate + NADH + H+ + Oxygen <=> 2-Fluorocyclohexadiene-cis,cis-1,2-diol-1-carboxylate + NAD+  (cytoplasm)
   Genes: LOC103654242 [GRMZM2G169628] or LOC103649679 [GRMZM2G178209] or LOC103649679 [GRMZM2G178209]

3. rxn07910 (R08122_c)
   6 2-Fluorocyclohexadiene-cis,cis-1,2-diol-1-carboxylate + 6 H+ <=> 7 Catechol  (cytoplasm)
   Genes: LOC541913 [GRMZM2G071021]

4. rxn07894 (R08105_c)
   4-Fluorocyclohexadiene-cis,cis-1,2-diol + NAD+ => 4-Fluorocatechol + NADH + H+  (cytoplasm)

5. 5-fluoromuconolactone lactonohydrolase (R08120_c)
   5-Fluoromuconolactone + H2O => Hydrofluoric acid + H+ + 2-Maleylacetate  (cytoplasm)
   Genes: GRMZM2G453616

6. 4-fluoromuconolactone lactonohydrolase (R08121_c)
   H2O + 4-Fluoromuconolactone => Hydrofluoric acid + 2-Maleylacetate + 2 H+  (cytoplasm)
   Genes: GRMZM2G145805 or GRMZM2G145805

7. rxn07911 (R08123_c)
   6-Fluorocyclohexadiene-cis,cis-1,2-diol-1-carboxylate <=> 3-Fluorocatechol + H+  (cytoplasm)
   Genes: LOC103646858 [GRMZM2G141383]